One subsystem of Path2Models BMID000000142180, a genome-scale metabolic model of Lactobacillus casei W56: 2 reactions and 1 gene.
The model assigns no subsystems; reactions are grouped by the KEGG pathway of their KEGG reaction, so a group may be only a fragment of its pathway. Arrows are two-way because the pipeline did not curate directions.

1. R07809_c, EC 3.2.1.52
   H2O + MNXM9280 ⇌ N-acetyl-D-galactosamine + MNXM9325  (intracellular)
   Genes: BN194_02910
   KEGG R07809

2. R07810_c, EC 3.2.1.52
   H2O + MNXM7904 ⇌ N-acetyl-D-galactosamine + MNXM9325  (intracellular)
   Genes: BN194_02910
   KEGG R07810

Subsystem: Glycosaminoglycan degradation